De Novo Triacylglycerol Biosynthesis TG(14:0/15:0/15:0) (SMP0095732, PW096755)

Organism: Drosophila melanogaster
Category: Metabolic

Description:
A triglyceride (TG, triacylglycerol, TAG, or triacylglyceride) is an ester derived from glycerol and three fatty acids. Triglycerides are the main constituents of body fat in humans and other animals, as well as vegetable fat (Wikipedia). De novo biosynthesis of triglycerides is also known as the phosphatidic acid pathway. All membrane-localized enzymes are coloured dark green in the image. First, dihydroxyacetone phosphate (or glycerone phosphate) from glycolysis is used by the cytoplasmic enzyme glycerol-3-phosphate dehydrogenase [NAD(+)] to synthesize sn-glycerol 3-phosphate. Second, the mitochondrial outer membrane enzyme glycerol-3-phosphate acyltransferase esterifies an acyl-group to the sn-1 position of sn-glycerol 3-phosphate to form 1-acyl-sn-glycerol 3-phosphate (lysophosphatidic acid or LPA). The next three steps are localized to the endoplasmic reticulum membrane. The enzyme 1-acyl-sn-glycerol-3-phosphate acyltransferase converts LPA into phosphatidic acid (1,2-diacyl-sn-glycerol 3-phosphate) by esterifying an acyl-group to the sn-2 position of the glycerol backbone. Next, phosphatidate phosphatase catalyzes the conversion of phosphatidic acid into diacylglycerol. Last, the enzyme diacylglycerol O-acyltransferase synthesizes triacylglycerol from diacylglycerol and a fatty acyl-CoA.

Reactions and transport:
1. NADH + Dihydroxyacetone phosphate + Hydrogen Ion => NAD + Glycerol 3-phosphate; catalysed by Glycerol-3-phosphate dehydrogenase [NAD(+)], cytoplasmic (Gpdh)
2. Tetradecanoyl-CoA + Glycerol 3-phosphate => Coenzyme A + LPA(14:0/0:0); catalysed by BcDNA.GH07066 (mino)
3. Transport: LPA(14:0/0:0) [Mitochondrial Outer Membrane] => LPA(14:0/0:0) [Endoplasmic Reticulum Membrane]
4. Pentadecanoyl-CoA + LPA(14:0/0:0) => Coenzyme A + PA(14:0/15:0); catalysed by 1-acyl-sn-glycerol-3-phosphate acyltransferase (Agpat1)
5. Water + PA(14:0/15:0) => DG(14:0/15:0/0:0) + Phosphate; catalysed by Phosphatidate phosphatase (wun)
6. Pentadecanoyl-CoA + DG(14:0/15:0/0:0) => Coenzyme A + TG(14:0/15:0/15:0); catalysed by O-acyltransferase (CG8112)

Linked pathways:
Glycolysis via Dihydroxyacetone phosphate

Proteins:
Putative phosphatidate phosphatase (wun, Q9V576); BcDNA.GH07066 (mino, Q9Y137); O-acyltransferase (CG8112, Q8MYW9); 1-acyl-sn-glycerol-3-phosphate acyltransferase (Agpat1, Q9VYJ4); Glycerol-3-phosphate dehydrogenase [NAD(+)], cytoplasmic (Gpdh, Q9VML0)

Metabolites:
Coenzyme A; DG(14:0/15:0/0:0); Dihydroxyacetone phosphate; Glycerol 3-phosphate; Hydrogen Ion; LPA(14:0/0:0); NAD; NADH; PA(14:0/15:0); Pentadecanoyl-CoA; Phosphate; TG(14:0/15:0/15:0); Tetradecanoyl-CoA; Water

References:
PMID 8944226, PMID 21676256